Arginine and proline metabolism in Gardnerella vaginalis ATCC 14018 = JCM 11026
Subsystem of 585528.19 (emmamglass/bacterialvaginosis_interactions), a genome-scale metabolic model of Gardnerella vaginalis ATCC 14018 = JCM 11026. It holds 14 reactions and 12 genes.
The model file names no subsystems; reactions are grouped by the subsystem or pathway that their identifiers have in BiGG, VMH, KEGG or MetaCyc, so a group may be only a fragment of its pathway.
The model names genes by KEGG entries, such as nsh:GXM_10276. These are probably homologs, not this organism's own genes.

1. Ornithine Decarboxylase, EC 4.1.1.17
   Ornithine + H+ => Putrescine + CO2  (cytosol)
   Genes: nsh:GXM_10276

2. Acetyl-Coa:Putrescine N-Acetyltransferase, EC 2.3.1.57
   Acetyl-CoA + Putrescine => N-Acetylputrescine + CoA + H+  (cytosol)
   Genes: frf:LO80_03075

3. HPROa, EC 1.5.1.2
   trans-4-Hydroxy-L-proline + NAD <=> 3-Hydroxy-L-1-pyrroline-5-carboxylate + NADH + 2 H+  (cytosol)
   Genes: gvg:HMPREF0421_20704

4. L-hydroxyproline dehydrogenase (NADP), EC 1.5.1.2
   NADP + trans-4-Hydroxy-L-proline <=> NADPH + 2 H+ + 3-Hydroxy-L-1-pyrroline-5-carboxylate  (cytosol)
   Genes: gvg:HMPREF0421_20704

5. rxn05124, EC 1.4.3.-, 1.4.3.M3
   gamma-L-Glutamylputrescine + H2O + O2 => gamma-glutamyl-gamma-butyraldehyde + H2O2 + NH3  (cytosol)
   Genes: bac:BamMC406_5161

6. L-erythro-4-Hydroxyglutamate:2-oxoglutarate aminotransferase, EC 2.6.1.1, 2.6.1.23
   (2S,4R)-2-amino-4-hydroxypentanedioate + 2-Oxoglutarate <=> (2R)-2-hydroxy-4-oxopentanedioate + L-Glutamate  (cytosol)
   Genes: gvg:HMPREF0421_20325

7. ATP-L-glutamate 5-phosphotransferase, EC 2.7.2.11
   ATP + L-Glutamate <=> L-Glutamyl 5-phosphate + ADP  (cytosol)
   Genes: gvg:HMPREF0421_20324

8. Glutamate-5-Semialdehyde Dehydrogenase, Glyoxysome, EC 1.2.1.41
   NADPH + H+ + L-Glutamyl 5-phosphate => L-Glutamate5-semialdehyde + NADP + Phosphate  (cytosol)
   Genes: gvg:HMPREF0421_20864

9. Amino-Acid N-Acetyltransferase, EC 2.3.1.1
   Acetyl-CoA + L-Glutamate => N-Acetyl-L-glutamate + CoA + H+  (cytosol)
   Genes: cig:E7741_00380

10. 4-Guanidinobutanamide amidohydrolase, EC 3.5.1.4
   4-Guanidinobutanamide + H2O => 4-Guanidinobutanoate + NH3  (cytosol)
   Genes: lagg:B0E33_10030 or vei:Veis_0353

11. L-Ornithine Ammonia-Lyase (Cyclizing; L-Proline-Forming), EC 4.3.1.12
   Ornithine => L-Proline + NH3  (cytosol)
   Genes: car:cauri_1343

12. 1-pyrroline-5-carboxylate reductase, EC 1.5.1.2
   L-Proline + NADP <=> 1-Pyrroline-5-carboxylate + NADPH + 2 H+  (cytosol)
   Genes: gvg:HMPREF0421_20704

13. 1-pyrroline-5-carboxylate reductase, EC 1.5.1.2
   NAD + L-Proline <=> NADH + 2 H+ + 1-Pyrroline-5-carboxylate  (cytosol)
   Genes: gvg:HMPREF0421_20704

14. Proline Racemase, EC 5.1.1.4
   L-Proline => D-Proline  (cytosol)
   Genes: hdi:HDIA_0807